2-Oxocarboxylic acid metabolism - Escherichia coli DH1
KEGG pathway edh01210
Organism: Escherichia coli DH1 (Prokaryotes > Bacteria > Enterobacteria > Escherichia)
Derived from the reference map by orthology, which does not show that the pathway is active here.
Class: Pathway map

[Valine/isoleucine biosynthesis, pyruvate => valine / 2-oxobutanoate => isoleucine (module M00019, complete in this genome)]
Step 1: Pyruvate => (S)-2-Acetolactate. (S)-2-Acetolactate + CO2 <=> 2 Pyruvate (R00226, EC 2.2.1.6). Catalysed by acetolactate synthase I/II/III large subunit: EcDH1_0032, EcDH1_3522; acetolactate synthase I/III small subunit: EcDH1_0033, EcDH1_3521; acetolactate synthase II small subunit: EcDH1_4207.
Step 2: (S)-2-Acetolactate <=> 3-Hydroxy-3-methyl-2-oxobutanoic acid (R05071, EC 1.1.1.86). Catalysed by ketol-acid reductoisomerase: EcDH1_4202.
Step 3: 3-Hydroxy-3-methyl-2-oxobutanoic acid => (R)-2,3-Dihydroxy-3-methylbutanoate. (R)-2,3-Dihydroxy-3-methylbutanoate + NADP+ <=> 3-Hydroxy-3-methyl-2-oxobutanoic acid + NADPH + H+ (R04440, EC 1.1.1.86). Catalysed by ketol-acid reductoisomerase: EcDH1_4202.
Alternative to steps 2-3: (S)-2-Acetolactate => (R)-2,3-Dihydroxy-3-methylbutanoate. (R)-2,3-Dihydroxy-3-methylbutanoate + NADP+ <=> (S)-2-Acetolactate + NADPH + H+ (R04439, EC 1.1.1.86). Catalysed by ketol-acid reductoisomerase: EcDH1_4202.
Step 4: (R)-2,3-Dihydroxy-3-methylbutanoate => 3-Methyl-2-oxobutanoic acid. (R)-2,3-Dihydroxy-3-methylbutanoate <=> 3-Methyl-2-oxobutanoic acid + H2O (R04441, EC 4.2.1.9). Catalysed by dihydroxy-acid dehydratase: EcDH1_4205.
Step 5: 3-Methyl-2-oxobutanoic acid <=> L-Valine. L-Valine + 2-Oxoglutarate <=> 3-Methyl-2-oxobutanoic acid + L-Glutamate (R01214, EC 2.6.1.42). Catalysed by branched-chain amino acid aminotransferase: EcDH1_4206.
Step 6: New starting compound: 2-Oxobutanoate => (S)-2-Aceto-2-hydroxybutanoate. Pyruvate + 2-Oxobutanoate <=> (S)-2-Aceto-2-hydroxybutanoate + CO2 (R08648, EC 2.2.1.6). Catalysed by acetolactate synthase I/II/III large subunit: EcDH1_0032, EcDH1_3522; acetolactate synthase I/III small subunit: EcDH1_0033, EcDH1_3521; acetolactate synthase II small subunit: EcDH1_4207.
Step 7: (S)-2-Aceto-2-hydroxybutanoate <=> (R)-3-Hydroxy-3-methyl-2-oxopentanoate (R05069, EC 1.1.1.86). Catalysed by ketol-acid reductoisomerase: EcDH1_4202.
Step 8: (R)-3-Hydroxy-3-methyl-2-oxopentanoate => (R)-2,3-Dihydroxy-3-methylpentanoate. (R)-2,3-Dihydroxy-3-methylpentanoate + NADP+ <=> (R)-3-Hydroxy-3-methyl-2-oxopentanoate + NADPH + H+ (R05068, EC 1.1.1.86). Catalysed by ketol-acid reductoisomerase: EcDH1_4202.
Step 9: (R)-2,3-Dihydroxy-3-methylpentanoate => (S)-3-Methyl-2-oxopentanoic acid. (R)-2,3-Dihydroxy-3-methylpentanoate <=> (S)-3-Methyl-2-oxopentanoic acid + H2O (R05070, EC 4.2.1.9). Catalysed by dihydroxy-acid dehydratase: EcDH1_4205.
Step 10: (S)-3-Methyl-2-oxopentanoic acid <=> L-Isoleucine. L-Isoleucine + 2-Oxoglutarate <=> (S)-3-Methyl-2-oxopentanoic acid + L-Glutamate (R02199, EC 2.6.1.42). Catalysed by branched-chain amino acid aminotransferase: EcDH1_4206.

[Citrate cycle, first carbon oxidation, oxaloacetate => 2-oxoglutarate (module M00010, complete in this genome)]
Step 1: Oxaloacetate + Acetyl-CoA => Citrate. Citrate + CoA <=> Acetyl-CoA + H2O + Oxaloacetate (R00351, EC 2.3.3.1, 2.3.3.5). Catalysed by citrate synthase: EcDH1_2916; 2-methylcitrate synthase: EcDH1_3273.
Step 2: Citrate => Isocitrate. Citrate <=> cis-Aconitate + H2O (R01325, EC 4.2.1.3). Catalysed by aconitate hydratase: EcDH1_2371, EcDH1_2871; aconitate hydratase 2 / 2-methylisocitrate dehydratase: EcDH1_3484. Then: Isocitrate <=> cis-Aconitate + H2O (R01900, EC 4.2.1.3). Catalysed by aconitate hydratase: EcDH1_2371, EcDH1_2871; aconitate hydratase 2 / 2-methylisocitrate dehydratase: EcDH1_3484. Alternatively: Citrate <=> Isocitrate (R01324, EC 4.2.1.3). Catalysed by aconitate hydratase: EcDH1_2371, EcDH1_2871; aconitate hydratase 2 / 2-methylisocitrate dehydratase: EcDH1_3484.
Step 3: Isocitrate => 2-Oxoglutarate. Isocitrate + NADP+ <=> Oxalosuccinate + NADPH + H+ (R01899, EC 1.1.1.42). Catalysed by isocitrate dehydrogenase: EcDH1_2511. Then: Oxalosuccinate <=> 2-Oxoglutarate + CO2 (R00268, EC 1.1.1.42). Catalysed by isocitrate dehydrogenase: EcDH1_2511. Alternatively: Isocitrate + NADP+ <=> 2-Oxoglutarate + CO2 + NADPH + H+ (R00267, EC 1.1.1.42). Catalysed by isocitrate dehydrogenase: EcDH1_2511.

[Ornithine biosynthesis, glutamate => ornithine (module M00028, complete in this genome)]
Step 1: L-Glutamate => N-Acetyl-L-glutamate. Acetyl-CoA + L-Glutamate <=> CoA + N-Acetyl-L-glutamate (R00259, EC 2.3.1.1). Catalysed by amino-acid N-acetyltransferase: EcDH1_0873.
Step 2: N-Acetyl-L-glutamate => N-Acetyl-L-glutamate 5-phosphate. ATP + N-Acetyl-L-glutamate <=> ADP + N-Acetyl-L-glutamate 5-phosphate (R02649, EC 2.7.2.8). Catalysed by acetylglutamate kinase: EcDH1_4027.
Step 3: N-Acetyl-L-glutamate 5-phosphate => N-Acetyl-L-glutamate 5-semialdehyde. N-Acetyl-L-glutamate 5-semialdehyde + Orthophosphate + NADP+ <=> N-Acetyl-L-glutamate 5-phosphate + NADPH + H+ (R03443, EC 1.2.1.38). Catalysed by N-acetyl-gamma-glutamyl-phosphate reductase: EcDH1_4028.
Step 4: N-Acetyl-L-glutamate 5-semialdehyde => N-Acetylornithine. N-Acetylornithine + 2-Oxoglutarate <=> N-Acetyl-L-glutamate 5-semialdehyde + L-Glutamate (R02283, EC 2.6.1.11). Catalysed by acetylornithine/N-succinyldiaminopimelate aminotransferase: EcDH1_0353.
Step 5: N-Acetylornithine => L-Ornithine. N-Acetylornithine + H2O <=> Acetate + L-Ornithine (R00669, EC 3.5.1.16). Catalysed by acetylornithine deacetylase: EcDH1_4029.

[Leucine biosynthesis, 2-oxoisovalerate => 2-oxoisocaproate (module M00432, complete in this genome)]
Step 1: 3-Methyl-2-oxobutanoic acid + Acetyl-CoA => alpha-Isopropylmalate. alpha-Isopropylmalate + CoA <=> Acetyl-CoA + 3-Methyl-2-oxobutanoic acid + H2O (R01213, EC 2.3.3.13). Catalysed by 2-isopropylmalate synthase: EcDH1_3524.
Step 2: alpha-Isopropylmalate => (2R,3S)-3-Isopropylmalate. alpha-Isopropylmalate <=> 2-Isopropylmaleate + H2O (R03968, EC 4.2.1.33). Catalysed by 3-isopropylmalate/(R)-2-methylmalate dehydratase large subunit: EcDH1_3526; 3-isopropylmalate/(R)-2-methylmalate dehydratase small subunit: EcDH1_3527. Then: (2R,3S)-3-Isopropylmalate <=> 2-Isopropylmaleate + H2O (R04001, EC 4.2.1.33). Catalysed by 3-isopropylmalate/(R)-2-methylmalate dehydratase large subunit: EcDH1_3526; 3-isopropylmalate/(R)-2-methylmalate dehydratase small subunit: EcDH1_3527.
Step 3: (2R,3S)-3-Isopropylmalate => 4-Methyl-2-oxopentanoate. (2R,3S)-3-Isopropylmalate + NAD+ <=> (2S)-2-Isopropyl-3-oxosuccinate + NADH + H+ (R04426, EC 1.1.1.85). Catalysed by 3-isopropylmalate dehydrogenase: EcDH1_3525. Then: 4-Methyl-2-oxopentanoate + CO2 <=> (2S)-2-Isopropyl-3-oxosuccinate (R01652). Non-enzymatic.

[Pyruvate oxidation, pyruvate => acetyl-CoA (module M00307, complete in this genome)]
Step 1: Pyruvate + Thiamin diphosphate => 2-(alpha-Hydroxyethyl)thiamine diphosphate. Pyruvate + Thiamin diphosphate <=> 2-(alpha-Hydroxyethyl)thiamine diphosphate + CO2 (R00014, EC 1.2.4.1, 2.2.1.6). Catalysed by pyruvate dehydrogenase E1 component: EcDH1_3488; acetolactate synthase I/II/III large subunit: EcDH1_0032, EcDH1_3522; acetolactate synthase I/III small subunit: EcDH1_0033, EcDH1_3521; acetolactate synthase II small subunit: EcDH1_4207.
Step 2: 2-(alpha-Hydroxyethyl)thiamine diphosphate + Enzyme N6-(lipoyl)lysine <=> [Dihydrolipoyllysine-residue acetyltransferase] S-acetyldihydrolipoyllysine + Thiamin diphosphate (R03270, EC 1.2.4.1). Catalysed by pyruvate dehydrogenase E1 component: EcDH1_3488.
Step 3: [Dihydrolipoyllysine-residue acetyltransferase] S-acetyldihydrolipoyllysine => Acetyl-CoA + Enzyme N6-(dihydrolipoyl)lysine. Acetyl-CoA + Enzyme N6-(dihydrolipoyl)lysine <=> CoA + [Dihydrolipoyllysine-residue acetyltransferase] S-acetyldihydrolipoyllysine (R02569, EC 2.3.1.12). Catalysed by pyruvate dehydrogenase E2 component (dihydrolipoyllysine-residue acetyltransferase): EcDH1_3487.
Alternative to steps 1-3: Pyruvate => Acetyl-CoA. Pyruvate + CoA + NAD+ <=> Acetyl-CoA + CO2 + NADH + H+ (R00209, EC 1.2.1.104). Catalysed by pyruvate dehydrogenase E1 component: EcDH1_3488; dihydrolipoyl dehydrogenase: EcDH1_3486; pyruvate dehydrogenase E2 component (dihydrolipoyllysine-residue acetyltransferase): EcDH1_3487. Alternatively: 2 Reduced ferredoxin + Acetyl-CoA + CO2 + 2 H+ <=> 2 Oxidized ferredoxin + Pyruvate + CoA (R01196, EC 1.2.7.1). Catalysed by pyruvate-ferredoxin/flavodoxin oxidoreductase: EcDH1_2268. Alternatively: Pyruvate + CoA + Oxidized flavodoxin <=> Acetyl-CoA + CO2 + Reduced flavodoxin (R10866, EC 1.2.8.1). Catalysed by pyruvate-ferredoxin/flavodoxin oxidoreductase: EcDH1_2268.
Step 4: Enzyme N6-(dihydrolipoyl)lysine => Enzyme N6-(lipoyl)lysine. Enzyme N6-(dihydrolipoyl)lysine + NAD+ <=> Enzyme N6-(lipoyl)lysine + NADH + H+ (R07618, EC 1.8.1.4). Catalysed by dihydrolipoyl dehydrogenase: EcDH1_3486.

[Isoleucine biosynthesis, pyruvate => 2-oxobutanoate (module M00535, partly present)]
Step 1: Pyruvate => (R)-2-Methylmalate. Reaction R07399. No gene is listed for this step.
Step 2: (R)-2-Methylmalate => 2-Methylmaleate. (R)-2-Methylmalate <=> 2-Methylmaleate + H2O (R03896, EC 4.2.1.35). Catalysed by 3-isopropylmalate/(R)-2-methylmalate dehydratase large subunit: EcDH1_3526; 3-isopropylmalate/(R)-2-methylmalate dehydratase small subunit: EcDH1_3527.
Step 3: 2-Methylmaleate => D-erythro-3-Methylmalate. 2-Methylmaleate + H2O <=> D-erythro-3-Methylmalate (R03898, EC 4.2.1.35). Catalysed by 3-isopropylmalate/(R)-2-methylmalate dehydratase large subunit: EcDH1_3526; 3-isopropylmalate/(R)-2-methylmalate dehydratase small subunit: EcDH1_3527.
Step 4: D-erythro-3-Methylmalate => 2-Oxobutanoate. 2-Oxobutanoate + CO2 + NADH + H+ <=> D-erythro-3-Methylmalate + NAD+ (R00994, EC 1.1.1.85). Catalysed by 3-isopropylmalate dehydrogenase: EcDH1_3525.

[Further reactions]
L-Aspartate => 4-Phospho-L-aspartate. ATP + L-Aspartate <=> ADP + 4-Phospho-L-aspartate (R00480, EC 2.7.2.4). Catalysed by aspartate kinase: EcDH1_3973.
4-Phospho-L-aspartate => L-Aspartate 4-semialdehyde. L-Aspartate 4-semialdehyde + Orthophosphate + NADP+ <=> 4-Phospho-L-aspartate + NADPH + H+ (R02291, EC 1.2.1.11). Catalysed by aspartate-semialdehyde dehydrogenase: EcDH1_0281.
2-Oxoglutarate <=> L-Glutamate. L-Alanine + 2-Oxoglutarate <=> Pyruvate + L-Glutamate (R00258, EC 2.6.1.2). Catalysed by alanine-synthesizing transaminase: EcDH1_1366.
Links 2-Oxoglutarate + L-Phenylalanine and L-Glutamate + Phenylpyruvate. L-Phenylalanine + 2-Oxoglutarate <=> Phenylpyruvate + L-Glutamate (R00694, EC 2.6.1.1). Catalysed by aspartate aminotransferase: EcDH1_2715.
Links 2-Oxoglutarate + L-Tyrosine and L-Glutamate + 3-(4-Hydroxyphenyl)pyruvate. L-Tyrosine + 2-Oxoglutarate <=> 3-(4-Hydroxyphenyl)pyruvate + L-Glutamate (R00734, EC 2.6.1.1). Catalysed by aspartate aminotransferase: EcDH1_2715.
2-Oxoglutarate => Succinyl-CoA. 2-Oxoglutarate + CoA + NAD+ <=> Succinyl-CoA + CO2 + NADH + H+ (R08549, EC 1.2.1.105). Catalysed by 2-oxoglutarate dehydrogenase E1 component: EcDH1_2910; dihydrolipoyl dehydrogenase: EcDH1_3486; 2-oxoglutarate dehydrogenase E2 component (dihydrolipoamide succinyltransferase): EcDH1_2909.
2-Oxoadipate => Glutaryl-CoA. 2-Oxoadipate + CoA + NAD+ <=> Glutaryl-CoA + CO2 + NADH + H+ (R01933, EC 1.2.1.-). Catalysed by dihydrolipoyl dehydrogenase: EcDH1_3486; 2-oxoglutarate dehydrogenase E2 component (dihydrolipoamide succinyltransferase): EcDH1_2909.
3-Methyl-2-oxobutanoic acid => 2-Methylpropanoyl-CoA. 3-Methyl-2-oxobutanoic acid + CoA + NAD+ <=> 2-Methylpropanoyl-CoA + CO2 + NADH + H+ (R01210, EC 1.2.1.25). Catalysed by dihydrolipoyl dehydrogenase: EcDH1_3486.
2-Oxobutanoate <=> (S)-2-Aminobutanoate. (S)-2-Aminobutanoate + 2-Oxoglutarate <=> 2-Oxobutanoate + L-Glutamate (R10991, EC 2.6.1.42). Catalysed by branched-chain amino acid aminotransferase: EcDH1_4206.
(S)-3-Methyl-2-oxopentanoic acid => (S)-2-Methylbutanoyl-CoA. (S)-3-Methyl-2-oxopentanoic acid + CoA + NAD+ <=> (S)-2-Methylbutanoyl-CoA + CO2 + NADH + H+ (R03171, EC 1.2.1.25). Catalysed by dihydrolipoyl dehydrogenase: EcDH1_3486.
Oxaloacetate <=> L-Aspartate. L-Aspartate + 2-Oxoglutarate <=> Oxaloacetate + L-Glutamate (R00355, EC 2.6.1.1). Catalysed by aspartate aminotransferase: EcDH1_2715.
alpha-Isopropylmalate => (2R,3S)-3-Isopropylmalate. (2R,3S)-3-Isopropylmalate <=> alpha-Isopropylmalate (R10170, EC 4.2.1.33). Catalysed by 3-isopropylmalate/(R)-2-methylmalate dehydratase large subunit: EcDH1_3526; 3-isopropylmalate/(R)-2-methylmalate dehydratase small subunit: EcDH1_3527.
(2R,3S)-3-Isopropylmalate => 4-Methyl-2-oxopentanoate. (2R,3S)-3-Isopropylmalate + NAD+ <=> 4-Methyl-2-oxopentanoate + CO2 + NADH + H+ (R10052, EC 1.1.1.85). Catalysed by 3-isopropylmalate dehydrogenase: EcDH1_3525.
4-Methyl-2-oxopentanoate <=> L-Leucine. L-Leucine + 2-Oxoglutarate <=> 4-Methyl-2-oxopentanoate + L-Glutamate (R01090, EC 2.6.1.42). Catalysed by branched-chain amino acid aminotransferase: EcDH1_4206.
4-Methyl-2-oxopentanoate => 3-Methylbutanoyl-CoA. 4-Methyl-2-oxopentanoate + CoA + NAD+ <=> 3-Methylbutanoyl-CoA + CO2 + NADH + H+ (R01651, EC 1.2.1.25). Catalysed by dihydrolipoyl dehydrogenase: EcDH1_3486.
2-(2'-Methylthio)ethylmalic acid <=> 3-(2'-Methylthio)ethylmalic acid (R08620, EC 4.2.1.170). Catalysed by 3-isopropylmalate/(R)-2-methylmalate dehydratase large subunit: EcDH1_3526.
Links 2-Oxo-5-methylthiopentanoic acid and Homomethionine. 2-Oxo-5-methylthiopentanoic acid + L-Amino acid <=> Homomethionine + 2-Oxo acid (R08622, EC 2.6.1.-). Catalysed by branched-chain amino acid aminotransferase: EcDH1_4206.
2-(3'-Methylthio)propylmalic acid <=> 3-(3'-Methylthio)propylmalic acid (R08624, EC 4.2.1.170). Catalysed by 3-isopropylmalate/(R)-2-methylmalate dehydratase large subunit: EcDH1_3526.
Links 2-Oxo-6-methylthiohexanoic acid and Dihomomethionine. 2-Oxo-6-methylthiohexanoic acid + L-Amino acid <=> Dihomomethionine + 2-Oxo acid (R08626, EC 2.6.1.-). Catalysed by branched-chain amino acid aminotransferase: EcDH1_4206.
2-(4'-Methylthio)butylmalic acid <=> 3-(4'-Methylthio)butylmalic acid (R08628, EC 4.2.1.170). Catalysed by 3-isopropylmalate/(R)-2-methylmalate dehydratase large subunit: EcDH1_3526.
2-(5'-Methylthio)pentylmalic acid <=> 3-(5'-Methylthio)pentylmalic acid (R08634, EC 4.2.1.170). Catalysed by 3-isopropylmalate/(R)-2-methylmalate dehydratase large subunit: EcDH1_3526.
2-(6'-Methylthio)hexylmalic acid <=> 3-(6'-Methylthio)hexylmalic acid (R08641, EC 4.2.1.170). Catalysed by 3-isopropylmalate/(R)-2-methylmalate dehydratase large subunit: EcDH1_3526.
2-(7'-Methylthio)heptylmalic acid <=> 3-(7'-Methylthio)heptylmalic acid (R08645, EC 4.2.1.170). Catalysed by 3-isopropylmalate/(R)-2-methylmalate dehydratase large subunit: EcDH1_3526.

[Modules complete in this genome]
Valine/isoleucine biosynthesis, pyruvate => valine / 2-oxobutanoate => isoleucine (M00019)
Ornithine biosynthesis, glutamate => ornithine (M00028)
Citrate cycle, first carbon oxidation, oxaloacetate => 2-oxoglutarate (M00010)
Citrate cycle, second carbon oxidation, 2-oxoglutarate => oxaloacetate (M00011)
Leucine biosynthesis, 2-oxoisovalerate => 2-oxoisocaproate (M00432)
Pyruvate oxidation, pyruvate => acetyl-CoA (M00307)
